Carbon metabolism - Hymenobacter canadensis
KEGG pathway hcw01200
Organism: Hymenobacter canadensis (Prokaryotes > Bacteria > Bacteroidota > Hymenobacter)
Derived from the reference map by orthology, which does not show that the pathway is active here.
Class: Pathway map

Carbon metabolism is the most basic aspect of life. This map presents an overall view of central carbon metabolism, where the number of carbons is shown for each compound denoted by a circle, excluding a cofactor (CoA, CoM, THF, or THMPT) that is replaced by an asterisk. The map contains carbon utilization pathways of glycolysis (map00010), pentose phosphate pathway (map00030), and citrate cycle (map00020), and six known carbon fixation pathways (map00710 and map00720) as well as some pathways of methane metabolism (map00680). The six carbon fixation pathways are: (1) reductive pentose phosphate cycle (Calvin cycle) in plants and cyanobacteria that perform oxygenic photosynthesis, (2) reductive citrate cycle in photosynthetic green sulfur bacteria and some chemolithoautotrophs, (3) 3-hydroxypropionate bi-cycle in photosynthetic green nonsulfur bacteria, two variants of 4-hydroxybutyrate pathways in Crenarchaeota called (4) hydroxypropionate-hydroxybutyrate cycle and (5) dicarboxylate-hydroxybutyrate cycle, and (6) reductive acetyl-CoA pathway in methanogenic bacteria.

Citrate cycle (TCA cycle, Krebs cycle) (module M00009, complete in this genome)
1) Acetyl-CoA + Oxaloacetate <=> Citrate. Citrate + CoA <=> Acetyl-CoA + H2O + Oxaloacetate (R00351, EC 2.3.3.1). Catalysed by citrate synthase: O3303_04900.
2) Citrate => Isocitrate. Citrate <=> cis-Aconitate + H2O (R01325, EC 4.2.1.3). Catalysed by aconitate hydratase: O3303_01670. Then: Isocitrate <=> cis-Aconitate + H2O (R01900, EC 4.2.1.3). Catalysed by aconitate hydratase: O3303_01670. Alternatively: Citrate <=> Isocitrate (R01324, EC 4.2.1.3). Catalysed by aconitate hydratase: O3303_01670.
3) Isocitrate => 2-Oxoglutarate. Isocitrate + NADP+ <=> Oxalosuccinate + NADPH + H+ (R01899, EC 1.1.1.42). Catalysed by isocitrate dehydrogenase: O3303_17715, icd (O3303_18465). Then: Oxalosuccinate <=> 2-Oxoglutarate + CO2 (R00268, EC 1.1.1.42). Catalysed by isocitrate dehydrogenase: O3303_17715, icd. Alternatively: Isocitrate + NADP+ <=> 2-Oxoglutarate + CO2 + NADPH + H+ (R00267, EC 1.1.1.42). Catalysed by isocitrate dehydrogenase: O3303_17715, icd. Alternatively: Isocitrate + NAD+ <=> 2-Oxoglutarate + CO2 + NADH + H+ (R00709, EC 1.1.1.41). Catalysed by isocitrate dehydrogenase (NAD+): O3303_15685.
4) 2-Oxoglutarate + Enzyme N6-(lipoyl)lysine => [Dihydrolipoyllysine-residue succinyltransferase] S-succinyldihydrolipoyllysine. 2-Oxoglutarate + Thiamin diphosphate <=> 3-Carboxy-1-hydroxypropyl-ThPP + CO2 (R00621, EC 1.2.4.2). Catalysed by 2-oxoglutarate dehydrogenase E1 component: O3303_13455. Then: 3-Carboxy-1-hydroxypropyl-ThPP + Enzyme N6-(lipoyl)lysine <=> [Dihydrolipoyllysine-residue succinyltransferase] S-succinyldihydrolipoyllysine + Thiamin diphosphate (R03316, EC 1.2.4.2). Catalysed by 2-oxoglutarate dehydrogenase E1 component: O3303_13455. Alternatively: 2-Oxoglutarate + Enzyme N6-(lipoyl)lysine <=> [Dihydrolipoyllysine-residue succinyltransferase] S-succinyldihydrolipoyllysine + CO2 (R01700, EC 1.2.4.2). Catalysed by 2-oxoglutarate dehydrogenase E1 component: O3303_13455.
5) [Dihydrolipoyllysine-residue succinyltransferase] S-succinyldihydrolipoyllysine => Succinyl-CoA + Enzyme N6-(dihydrolipoyl)lysine. Succinyl-CoA + Enzyme N6-(dihydrolipoyl)lysine <=> CoA + [Dihydrolipoyllysine-residue succinyltransferase] S-succinyldihydrolipoyllysine (R02570, EC 2.3.1.61). Catalysed by 2-oxoglutarate dehydrogenase E2 component (dihydrolipoamide succinyltransferase): O3303_03025, odhB (O3303_13450).
6) Enzyme N6-(dihydrolipoyl)lysine => Enzyme N6-(lipoyl)lysine. Enzyme N6-(dihydrolipoyl)lysine + NAD+ <=> Enzyme N6-(lipoyl)lysine + NADH + H+ (R07618, EC 1.8.1.4). Catalysed by dihydrolipoyl dehydrogenase: lpdA (O3303_01075), lpdA (O3303_13405).
7) Succinyl-CoA <=> Succinate. ATP + Succinate + CoA <=> ADP + Orthophosphate + Succinyl-CoA (R00405, EC 6.2.1.5). Catalysed by succinyl-CoA synthetase alpha subunit: sucD (O3303_18590); succinyl-CoA synthetase beta subunit: sucC (O3303_01915).
8) Succinate <=> Fumarate. Quinone + Succinate <=> Hydroquinone + Fumarate (R02164, EC 1.3.5.1). Catalysed by succinate dehydrogenase flavoprotein subunit: O3303_01610; succinate dehydrogenase iron-sulfur subunit: O3303_01605; succinate dehydrogenase cytochrome b subunit: O3303_01615.
9) Fumarate <=> (S)-Malate. (S)-Malate <=> Fumarate + H2O (R01082, EC 4.2.1.2). Catalysed by fumarate hydratase, class II: fumC (O3303_14770).
10) (S)-Malate => Oxaloacetate. (S)-Malate + NAD+ <=> Oxaloacetate + NADH + H+ (R00342, EC 1.1.1.37). Catalysed by malate dehydrogenase: mdh (O3303_00280). Alternatively: (S)-Malate + Quinone <=> Oxaloacetate + Hydroquinone (R00361, EC 1.1.5.4). Catalysed by malate dehydrogenase (quinone): O3303_02455.

Glycolysis, core module involving three-carbon compounds (module M00002, complete in this genome)
1) Glycerone phosphate <=> D-Glyceraldehyde 3-phosphate. D-Glyceraldehyde 3-phosphate <=> Glycerone phosphate (R01015, EC 5.3.1.1). Catalysed by triosephosphate isomerase (TIM): tpiA (O3303_12715).
2) D-Glyceraldehyde 3-phosphate <=> 3-Phospho-D-glyceroyl phosphate. D-Glyceraldehyde 3-phosphate + Orthophosphate + NAD+ <=> 3-Phospho-D-glyceroyl phosphate + NADH + H+ (R01061, EC 1.2.1.12). Catalysed by glyceraldehyde 3-phosphate dehydrogenase (phosphorylating): gap (O3303_07515).
3) 3-Phospho-D-glyceroyl phosphate <=> 3-Phospho-D-glycerate. ATP + 3-Phospho-D-glycerate <=> ADP + 3-Phospho-D-glyceroyl phosphate (R01512, EC 2.7.2.3). Catalysed by phosphoglycerate kinase: O3303_01990.
4) 3-Phospho-D-glycerate <=> 2-Phospho-D-glycerate. 2-Phospho-D-glycerate <=> 3-Phospho-D-glycerate (R01518, EC 5.4.2.11, 5.4.2.12). Catalysed by 2,3-bisphosphoglycerate-dependent phosphoglycerate mutase: gpmA (O3303_11030); 2,3-bisphosphoglycerate-independent phosphoglycerate mutase: gpmI (O3303_14645).
5) 2-Phospho-D-glycerate <=> Phosphoenolpyruvate. 2-Phospho-D-glycerate <=> Phosphoenolpyruvate + H2O (R00658, EC 4.2.1.11). Catalysed by enolase 1/2/3: eno (O3303_11975).
6) Phosphoenolpyruvate => Pyruvate. ATP + Pyruvate <=> ADP + Phosphoenolpyruvate (R00200, EC 2.7.1.40). Catalysed by pyruvate kinase: pyk (O3303_19100), O3303_20305.

Pentose phosphate pathway, non-oxidative phase, fructose-6P => ribose-5P (module M00007, complete in this genome)
1) D-Fructose 6-phosphate + D-Glyceraldehyde 3-phosphate <=> D-Erythrose 4-phosphate + D-Xylulose 5-phosphate (R01067, EC 2.2.1.1). Catalysed by transketolase: O3303_07760, O3303_07780.
2) D-Erythrose 4-phosphate + D-Fructose 6-phosphate <=> Sedoheptulose 7-phosphate + D-Glyceraldehyde 3-phosphate. Sedoheptulose 7-phosphate + D-Glyceraldehyde 3-phosphate <=> D-Erythrose 4-phosphate + D-Fructose 6-phosphate (R08575, EC 2.2.1.2). Catalysed by transaldolase: fsa (O3303_03455).
3) Sedoheptulose 7-phosphate + D-Glyceraldehyde 3-phosphate <=> D-Ribose 5-phosphate + D-Xylulose 5-phosphate (R01641, EC 2.2.1.1). Catalysed by transketolase: O3303_07760, O3303_07780.
4) D-Xylulose 5-phosphate <=> D-Ribulose 5-phosphate. D-Ribulose 5-phosphate <=> D-Xylulose 5-phosphate (R01529, EC 5.1.3.1). Catalysed by ribulose-phosphate 3-epimerase: rpe (O3303_05635).
5) D-Ribulose 5-phosphate <=> D-Ribose 5-phosphate. D-Ribose 5-phosphate <=> D-Ribulose 5-phosphate (R01056, EC 5.3.1.6). Catalysed by ribose 5-phosphate isomerase B: rpiB (O3303_14970).

Glyoxylate cycle (module M00012, complete in this genome)
1) Acetyl-CoA + Oxaloacetate <=> Citrate. Reaction R00351 (O3303_04900), as in step 1 of module M00009.
2) Citrate => cis-Aconitate. Reaction R01325 (O3303_01670), as in step 2 of module M00009.
3) cis-Aconitate => Isocitrate. Reaction R01900 (O3303_01670), as in step 2 of module M00009.
4) Isocitrate => Glyoxylate. Isocitrate <=> Succinate + Glyoxylate (R00479, EC 4.1.3.1). Catalysed by isocitrate/methylisocitrate lyase: aceA (O3303_10225).
5) Acetyl-CoA + Glyoxylate <=> (S)-Malate. (S)-Malate + CoA <=> Acetyl-CoA + H2O + Glyoxylate (R00472, EC 2.3.3.9). Catalysed by malate synthase: aceB (O3303_10230).
6) (S)-Malate <=> Oxaloacetate. Reaction R00342 (mdh), as in step 10 of module M00009.

Glycine cleavage system (module M00621, complete in this genome)
1) Glycine + Lipoylprotein <=> [Protein]-S8-aminomethyldihydrolipoyllysine + CO2 (R03425, EC 1.4.4.2). Catalysed by glycine cleavage system P protein (glycine dehydrogenase): gcvP (O3303_13525).
2) [Protein]-S8-aminomethyldihydrolipoyllysine + Tetrahydrofolate <=> Dihydrolipoylprotein + 5,10-Methylenetetrahydrofolate + Ammonia (R04125, EC 2.1.2.10). Catalysed by glycine cleavage system T protein (aminomethyltransferase): gcvT (O3303_10275).
3) Dihydrolipoylprotein => Lipoylprotein. Dihydrolipoylprotein + NAD+ <=> Lipoylprotein + NADH + H+ (R03815, EC 1.8.1.4). Catalysed by dihydrolipoyl dehydrogenase: lpdA.
4) From the substrate of step 2: Glycine + Tetrahydrofolate => Ammonia + 5,10-Methylenetetrahydrofolate. Glycine + Tetrahydrofolate + NAD+ <=> 5,10-Methylenetetrahydrofolate + Ammonia + CO2 + NADH + H+ (R01221, EC 1.4.1.27). Catalysed by glycine cleavage system P protein (glycine dehydrogenase): gcvP; dihydrolipoyl dehydrogenase: lpdA; glycine cleavage system T protein (aminomethyltransferase): gcvT; glycine cleavage system H protein: gcvH (O3303_12955).

Cysteine biosynthesis, serine => cysteine (module M00021, complete in this genome)
1) L-Serine => O-Acetyl-L-serine. L-Serine + Acetyl-CoA <=> O-Acetyl-L-serine + CoA (R00586, EC 2.3.1.30). Catalysed by serine O-acetyltransferase: O3303_19300.
2) O-Acetyl-L-serine + Hydrogen sulfide => L-Cysteine. O-Acetyl-L-serine + Hydrogen sulfide <=> L-Cysteine + Acetate (R00897, EC 2.5.1.47). Catalysed by cysteine synthase: cysK (O3303_19295).

Phosphate acetyltransferase-acetate kinase pathway, acetyl-CoA => acetate (module M00579, complete in this genome)
1) Acetyl-CoA <=> Acetyl phosphate. Acetyl-CoA + Orthophosphate <=> CoA + Acetyl phosphate (R00230, EC 2.3.1.8). Catalysed by phosphate acetyltransferase: pta (O3303_01045).
2) Acetyl phosphate <=> Acetate. ATP + Acetate <=> ADP + Acetyl phosphate (R00315, EC 2.7.2.1). Catalysed by acetate kinase: O3303_01035.

Reductive pentose phosphate cycle (Calvin cycle) (module M00165, partly present)
1) CO2 + D-Ribulose 1,5-bisphosphate => 3-Phospho-D-glycerate. Reaction R00024. No gene is listed for this step.
2) 3-Phospho-D-glycerate <=> 3-Phospho-D-glyceroyl phosphate. Reaction R01512 (O3303_01990), as in step 3 of module M00002.
3) 3-Phospho-D-glyceroyl phosphate <=> D-Glyceraldehyde 3-phosphate. Reaction R01061 (gap), as in step 2 of module M00002.
4) D-Glyceraldehyde 3-phosphate <=> Glycerone phosphate. Reaction R01015 (tpiA), as in step 1 of module M00002.
5) D-Glyceraldehyde 3-phosphate + Glycerone phosphate <=> D-Fructose 1,6-bisphosphate. D-Fructose 1,6-bisphosphate <=> Glycerone phosphate + D-Glyceraldehyde 3-phosphate (R01068, EC 4.1.2.13). Catalysed by fructose-bisphosphate aldolase, class II: fbaA (O3303_15650); fructose-bisphosphate aldolase, class I: O3303_11065.
6) D-Fructose 1,6-bisphosphate => D-Fructose 6-phosphate. D-Fructose 1,6-bisphosphate + H2O <=> D-Fructose 6-phosphate + Orthophosphate (R00762, EC 3.1.3.11). Catalysed by fructose-1,6-bisphosphatase I: fbp (O3303_02570), fbp (O3303_04240).
7) D-Fructose 6-phosphate + D-Glyceraldehyde 3-phosphate <=> D-Erythrose 4-phosphate + D-Xylulose 5-phosphate. Reaction R01067 (O3303_07760, O3303_07780), as in step 1 of module M00007.
8) D-Erythrose 4-phosphate + Glycerone phosphate => Sedoheptulose 1,7-bisphosphate. Sedoheptulose 1,7-bisphosphate <=> Glycerone phosphate + D-Erythrose 4-phosphate (R01829, EC 4.1.2.13). Catalysed by fructose-bisphosphate aldolase, class II: fbaA; fructose-bisphosphate aldolase, class I: O3303_11065.
9) From the product of step 7: D-Erythrose 4-phosphate + D-Fructose 6-phosphate <=> Sedoheptulose 7-phosphate + D-Glyceraldehyde 3-phosphate. Reaction R08575 (fsa), as in step 2 of module M00007.
10) From the product of step 8: Sedoheptulose 1,7-bisphosphate => Sedoheptulose 7-phosphate. Reaction R01845. No gene is listed for this step.
11) Sedoheptulose 7-phosphate + D-Glyceraldehyde 3-phosphate <=> D-Ribose 5-phosphate + D-Xylulose 5-phosphate. Reaction R01641 (O3303_07760, O3303_07780), as in step 3 of module M00007.
12) D-Ribose 5-phosphate <=> D-Ribulose 5-phosphate. Reaction R01056 (rpiB), as in step 5 of module M00007.
13) From the product of step 11: D-Xylulose 5-phosphate <=> D-Ribulose 5-phosphate. Reaction R01529 (rpe), as in step 4 of module M00007.
14) D-Ribulose 5-phosphate => D-Ribulose 1,5-bisphosphate. Reaction R01523. No gene is listed for this step.

Glycolysis (Embden-Meyerhof pathway), glucose => pyruvate (module M00001, partly present)
1) alpha-D-Glucose => alpha-D-Glucose 6-phosphate. Reaction R01786 or R02189 or R09085. No gene is listed for this step.
2) alpha-D-Glucose 6-phosphate <=> D-Fructose 6-phosphate (R13199, EC 5.3.1.9). Catalysed by glucose-6-phosphate isomerase: O3303_10405.
3) D-Fructose 6-phosphate => D-Fructose 1,6-bisphosphate. ATP + D-Fructose 6-phosphate <=> ADP + D-Fructose 1,6-bisphosphate (R00756, EC 2.7.1.11). Catalysed by 6-phosphofructokinase 1: pfkA (O3303_07830); 6-phosphofructokinase 2: O3303_18335.
4) D-Fructose 1,6-bisphosphate <=> Glycerone phosphate + D-Glyceraldehyde 3-phosphate. Reaction R01068 (fbaA, O3303_11065), as in step 5 of module M00165.
5) Glycerone phosphate <=> D-Glyceraldehyde 3-phosphate. Reaction R01015 (tpiA), as in step 1 of module M00002.
6) D-Glyceraldehyde 3-phosphate <=> 3-Phospho-D-glyceroyl phosphate. Reaction R01061 (gap), as in step 2 of module M00002.
7) 3-Phospho-D-glyceroyl phosphate <=> 3-Phospho-D-glycerate. Reaction R01512 (O3303_01990), as in step 3 of module M00002.
8) 3-Phospho-D-glycerate <=> 2-Phospho-D-glycerate. Reaction R01518 (gpmA, gpmI), as in step 4 of module M00002.
9) 2-Phospho-D-glycerate <=> Phosphoenolpyruvate. Reaction R00658 (eno), as in step 5 of module M00002.
10) Phosphoenolpyruvate => Pyruvate. Reaction R00200 (pyk, O3303_20305), as in step 6 of module M00002.

Semi-phosphorylative Entner-Doudoroff pathway, gluconate => glycerate-3P (module M00308, partly present)
1) D-Gluconic acid => 2-Dehydro-3-deoxy-D-gluconate. Reaction R01538. No gene is listed for this step.
2) 2-Dehydro-3-deoxy-D-gluconate => 2-Dehydro-3-deoxy-6-phospho-D-gluconate. ATP + 2-Dehydro-3-deoxy-D-gluconate <=> ADP + 2-Dehydro-3-deoxy-6-phospho-D-gluconate (R01541, EC 2.7.1.45). Catalysed by 2-dehydro-3-deoxygluconokinase: O3303_02550.
3) 2-Dehydro-3-deoxy-6-phospho-D-gluconate <=> D-Glyceraldehyde 3-phosphate + Pyruvate (R05605, EC 4.1.2.14). Catalysed by 2-dehydro-3-deoxyphosphogluconate aldolase / (4S)-4-hydroxy-2-oxoglutarate aldolase: O3303_02555, O3303_18270.
4) D-Glyceraldehyde 3-phosphate <=> 3-Phospho-D-glyceroyl phosphate. Reaction R01061 (gap), as in step 2 of module M00002.
5) 3-Phospho-D-glyceroyl phosphate <=> 3-Phospho-D-glycerate. Reaction R01512 (O3303_01990), as in step 3 of module M00002.

Propanoyl-CoA metabolism, propanoyl-CoA => succinyl-CoA (module M00741, partly present)
1) Propanoyl-CoA => (S)-Methylmalonyl-CoA. ATP + Propanoyl-CoA + HCO3- <=> ADP + Orthophosphate + (S)-Methylmalonyl-CoA (R01859, EC 6.4.1.3). Catalysed by propionyl-CoA carboxylase beta subunit: O3303_00505.
2) (S)-Methylmalonyl-CoA => (R)-Methylmalonyl-CoA. (R)-Methylmalonyl-CoA <=> (S)-Methylmalonyl-CoA (R02765, EC 5.1.99.1). Catalysed by methylmalonyl-CoA/ethylmalonyl-CoA epimerase: mce (O3303_08375).
3) (R)-Methylmalonyl-CoA <=> Succinyl-CoA (R00833, EC 5.4.99.2). Catalysed by methylmalonyl-CoA mutase: O3303_10500, scpA (O3303_10505).

Serine biosynthesis, glycerate-3P => serine (module M00020, partly present)
1) 3-Phospho-D-glycerate => 3-Phosphonooxypyruvate. 3-Phospho-D-glycerate + NAD+ <=> 3-Phosphonooxypyruvate + NADH + H+ (R01513, EC 1.1.1.95). Catalysed by D-3-phosphoglycerate dehydrogenase / 2-oxoglutarate reductase: O3303_03940, serA (O3303_09740).
2) 3-Phosphonooxypyruvate => O-Phospho-L-serine. O-Phospho-L-serine + 2-Oxoglutarate <=> 3-Phosphonooxypyruvate + L-Glutamate (R04173, EC 2.6.1.52). Catalysed by phosphoserine aminotransferase: O3303_02915.
3) O-Phospho-L-serine => L-Serine. Reaction R00582. No gene is listed for this step.

Further reactions
* Acetyl-CoA => Malonyl-CoA. ATP + Acetyl-CoA + HCO3- <=> ADP + Orthophosphate + Malonyl-CoA (R00742, EC 6.4.1.2). Catalysed by acetyl-CoA carboxylase, biotin carboxylase subunit: accC (O3303_03880), accC (O3303_05520); acetyl-CoA carboxylase carboxyl transferase subunit alpha: O3303_06950; acetyl-CoA carboxylase carboxyl transferase subunit beta: accD (O3303_11060); acetyl-CoA carboxylase biotin carboxyl carrier protein: accB (O3303_03885).
* Crotonoyl-CoA <=> (S)-3-Hydroxybutanoyl-CoA. (S)-3-Hydroxybutanoyl-CoA <=> Crotonoyl-CoA + H2O (R03026, EC 4.2.1.150). Catalysed by short-chain-enoyl-CoA hydratase: O3303_17580.
* (S)-3-Hydroxybutanoyl-CoA <=> Acetoacetyl-CoA. (S)-3-Hydroxybutanoyl-CoA + NAD+ <=> Acetoacetyl-CoA + NADH + H+ (R01975, EC 1.1.1.35). Catalysed by 3-hydroxyacyl-CoA dehydrogenase: O3303_17400.
* Acetoacetyl-CoA <=> Acetyl-CoA. 2 Acetyl-CoA <=> CoA + Acetoacetyl-CoA (R00238, EC 2.3.1.9). Catalysed by acetyl-CoA C-acetyltransferase: O3303_03715.
* Pyruvate => Phosphoenolpyruvate. ATP + Pyruvate + H2O <=> AMP + Phosphoenolpyruvate + Orthophosphate (R00199, EC 2.7.9.2). Catalysed by pyruvate, water dikinase: O3303_11110.
* (2S)-Ethylmalonyl-CoA <=> (2R)-Ethylmalonyl-CoA (R09979, EC 5.1.99.1). Catalysed by methylmalonyl-CoA/ethylmalonyl-CoA epimerase: mce.
* Pyruvate => Oxaloacetate. ATP + Pyruvate + HCO3- <=> ADP + Orthophosphate + Oxaloacetate (R00344, EC 6.4.1.1). Catalysed by pyruvate carboxylase: O3303_03250.
* Glycine => L-Serine. 5,10-Methylenetetrahydrofolate + Glycine + H2O <=> Tetrahydrofolate + L-Serine (R00945, EC 2.1.2.1). Catalysed by glycine hydroxymethyltransferase: O3303_14960.
* D-Glucono-1,5-lactone 6-phosphate => 6-Phospho-D-gluconate. D-Glucono-1,5-lactone 6-phosphate + H2O <=> 6-Phospho-D-gluconate (R02035, EC 3.1.1.31). Catalysed by 6-phosphogluconolactonase: O3303_06700.
* Coenzyme M 7-mercaptoheptanoylthreonine-phosphate heterodisulfide => Coenzyme B + Coenzyme M. Coenzyme M 7-mercaptoheptanoylthreonine-phosphate heterodisulfide + Dihydromethanophenazine <=> Coenzyme B + Coenzyme M + Methanophenazine (R04540, EC 1.8.98.1). Catalysed by heterodisulfide reductase subunit D: O3303_15585.
* Acetate => Acetyl-CoA. ATP + Acetate + CoA <=> AMP + Diphosphate + Acetyl-CoA (R00235, EC 6.2.1.1). Catalysed by acetyl-CoA synthetase: acs (O3303_04425).
* 10-Formyltetrahydrofolate => 5,10-Methenyltetrahydrofolate. 5,10-Methenyltetrahydrofolate + H2O <=> 10-Formyltetrahydrofolate + H+ (R01655, EC 3.5.4.9). Catalysed by methylenetetrahydrofolate dehydrogenase (NADP+) / methenyltetrahydrofolate cyclohydrolase: O3303_04875.
* 5,10-Methenyltetrahydrofolate => 5,10-Methylenetetrahydrofolate. 5,10-Methylenetetrahydrofolate + NADP+ <=> 5,10-Methenyltetrahydrofolate + NADPH (R01220, EC 1.5.1.5). Catalysed by methylenetetrahydrofolate dehydrogenase (NADP+) / methenyltetrahydrofolate cyclohydrolase: O3303_04875.
* 5,10-Methylenetetrahydrofolate => 5-Methyltetrahydrofolate. 5-Methyltetrahydrofolate + NAD+ <=> 5,10-Methylenetetrahydrofolate + NADH + H+ (R07168, EC 1.5.1.54). Catalysed by methylenetetrahydrofolate reductase (NADH): metF (O3303_14355).
* Propanoyl-CoA => Propenoyl-CoA. Electron-transferring flavoprotein + Propanoyl-CoA <=> Reduced electron-transferring flavoprotein + Propenoyl-CoA (R04432, EC 1.3.8.1). Catalysed by butyryl-CoA dehydrogenase: O3303_12470.
* Oxaloacetate => Phosphoenolpyruvate. ATP + Oxaloacetate <=> ADP + Phosphoenolpyruvate + CO2 (R00341, EC 4.1.1.49). Catalysed by phosphoenolpyruvate carboxykinase (ATP): pckA (O3303_06865).
* (S)-Malate <=> Pyruvate + CO2. (S)-Malate + NADP+ <=> Pyruvate + CO2 + NADPH + H+ (R00216, EC 1.1.1.40). Catalysed by malate dehydrogenase (oxaloacetate-decarboxylating)(NADP+): O3303_12970.
* D-Ribose 5-phosphate <=> 5-Phospho-alpha-D-ribose 1-diphosphate. ATP + D-Ribose 5-phosphate <=> AMP + 5-Phospho-alpha-D-ribose 1-diphosphate (R01049, EC 2.7.6.1). Catalysed by ribose-phosphate pyrophosphokinase: O3303_18995.
* 2-Oxoglutarate <=> L-Glutamate. L-Glutamate + NADP+ + H2O <=> 2-Oxoglutarate + Ammonia + NADPH + H+ (R00248, EC 1.4.1.3). Catalysed by glutamate dehydrogenase (NAD(P)+): O3303_15825, O3303_17420.
* Pyruvate => Acetyl-CoA. Pyruvate + CoA + NAD+ <=> Acetyl-CoA + CO2 + NADH + H+ (R00209, EC 1.2.1.104). Catalysed by pyruvate dehydrogenase E1 component subunit alpha: pdhA (O3303_15270); pyruvate dehydrogenase E1 component subunit beta: O3303_03645; dihydrolipoyl dehydrogenase: lpdA; pyruvate dehydrogenase E2 component (dihydrolipoyllysine-residue acetyltransferase): O3303_08900.
* Butanoyl-CoA => Crotonoyl-CoA. Butanoyl-CoA + FAD <=> FADH2 + Crotonoyl-CoA (R01175, EC 1.3.8.1). Catalysed by butyryl-CoA dehydrogenase: O3303_12470.
* (S)-3-Hydroxybutanoyl-CoA <=> Acetoacetyl-CoA. (S)-3-Hydroxybutanoyl-CoA + NADP+ <=> Acetoacetyl-CoA + NADPH + H+ (R01976, EC 1.1.1.157). Catalysed by 3-hydroxybutyryl-CoA dehydrogenase: O3303_04940, O3303_15550.
* 2-Oxoglutarate => Succinyl-CoA. 2-Oxoglutarate + CoA + NAD+ <=> Succinyl-CoA + CO2 + NADH + H+ (R08549, EC 1.2.1.105). Catalysed by 2-oxoglutarate dehydrogenase E1 component: O3303_13455; dihydrolipoyl dehydrogenase: lpdA; 2-oxoglutarate dehydrogenase E2 component (dihydrolipoamide succinyltransferase): O3303_03025, odhB.
* alpha-D-Glucose 6-phosphate <=> beta-D-Fructose 6-phosphate (R02740, EC 5.3.1.9). Catalysed by glucose-6-phosphate isomerase: O3303_10405.
* L-Serine => Ammonia + Pyruvate. L-Serine <=> Pyruvate + Ammonia (R00220, EC 4.3.1.17). Catalysed by L-serine dehydratase: sdaAB (O3303_05925), sdaAA (O3303_16930).
* Formaldehyde => Formate. Formaldehyde + NAD+ + H2O <=> Formate + NADH + H+ (R00604, EC 1.2.1.46). Catalysed by glutathione-independent formaldehyde dehydrogenase: fdhA (O3303_04855).
* Links beta-D-Glucose and D-Glucono-1,5-lactone. beta-D-Glucose + NAD+ <=> D-Glucono-1,5-lactone + NADH + H+ (R01520, EC 1.1.1.47). Catalysed by glucose 1-dehydrogenase: O3303_08100.
* Links beta-D-Glucose and D-Glucono-1,5-lactone. beta-D-Glucose + NADP+ <=> D-Glucono-1,5-lactone + NADPH + H+ (R01521, EC 1.1.1.47). Catalysed by glucose 1-dehydrogenase: O3303_08100.

Modules complete in this genome
* Cysteine biosynthesis, serine => cysteine (M00021)
* Citrate cycle, first carbon oxidation, oxaloacetate => 2-oxoglutarate (M00010)
* Citrate cycle, second carbon oxidation, 2-oxoglutarate => oxaloacetate (M00011)
* Glyoxylate cycle (M00012)
* Glycolysis, core module involving three-carbon compounds (M00002)
* PRPP biosynthesis, ribose-5P => PRPP (M00005)
* Pentose phosphate pathway, non-oxidative phase, fructose-6P => ribose-5P (M00007)
* Citrate cycle (TCA cycle, Krebs cycle) (M00009)
* Glycine cleavage system (M00621)
* Phosphate acetyltransferase-acetate kinase pathway, acetyl-CoA => acetate (M00579)
* Pyruvate oxidation, pyruvate => acetyl-CoA (M00307)
